One subsystem of SRR9222392.asm1 (Gibbons-Lab/2021_microbiome_course_data), a genome-scale metabolic model of an organism or community that the file does not name: 10 reactions and 8 genes.
The model file names no subsystems; reactions are grouped by the subsystem or pathway that their identifiers have in BiGG, VMH, KEGG or MetaCyc, so a group may be only a fragment of its pathway.

reaction | equation | compartment | EC | gene rule | PMID
Murein D,D-carboxypeptidase (murein5p3p) (periplasm) | H2O + Two linked disacharide pentapeptide and tripeptide murein units (uncrosslinked, middle of chain) → D-Alanine + Two linked disacharide tetrapeptide and tripeptide murein units (uncrosslinked, middle of chain) | periplasm | 3.4.16.4 | k79_540_1 or k79_797_120 | -
Murein polymerizing transglycosylase | 2 Undecaprenyl-diphospho-N-acetylmuramoyl-(N-acetylglucosamine)-L-ala-D-glu-meso-2,6-diaminopimeloyl-D-ala-D-ala [cytosol] → 2 H+ [cytosol] + Two linked disacharide pentapeptide murein units (uncrosslinked, middle of chain) [periplasm] + 2 Undecaprenyl diphosphate [cytosol] | several | - | k79_206_27 or k79_695_60 or k79_695_64 or k79_793_14 or (k79_206_27 and k79_695_64) or (k79_695_64 and k79_793_14) | -
Murein crosslinking transpeptidase 1A:(A2pm->D-ala) (periplasm) | Two linked disacharide pentapeptide murein units (uncrosslinked, middle of chain) → D-Alanine + Two disacharide linked murein units, pentapeptide crosslinked tetrapeptide (A2pm->D-ala) (middle of chain) | periplasm | - | k79_206_27 or k79_403_73 or k79_695_59 or k79_695_60 or k79_793_14 | -
Murein D,D-carboxypeptidase (murein5px4p) (periplasm) | H2O + Two disacharide linked murein units, pentapeptide crosslinked tetrapeptide (A2pm->D-ala) (middle of chain) → D-Alanine + Two disacharide linked murein units, tetrapeptide corsslinked tetrapeptide (A2pm->D-ala) (middle of chain) | periplasm | 3.4.16.4 | k79_540_1 or k79_797_120 | -
Murein crosslinking transpeptidase 1B:(A2pm->A2pm) (periplasm) | Two linked disacharide pentapeptide murein units (uncrosslinked, middle of chain) → D-Alanyl-D-alanine + Two disacharide linked murein units, pentapeptide corsslinked tripeptide (A2pm->A2pm) (middle of chain) | periplasm | - | k79_206_27 or k79_403_73 or k79_695_60 or k79_793_14 | -
Murein D,D-carboxypeptidase (murein5p5p) (periplasm) | H2O + Two linked disacharide pentapeptide murein units (uncrosslinked, middle of chain) → D-Alanine + Two linked disacharide pentapeptide and tetrapeptide murein units (uncrosslinked, middle of chain) | periplasm | 3.4.16.4 | k79_540_1 or k79_797_120 | -
Murein D,D-carboxypeptidase (murein5p4p) (periplasm) | H2O + Two linked disacharide pentapeptide and tetrapeptide murein units (uncrosslinked, middle of chain) → D-Alanine + Two linked disacharide tetrapeptide murein units (uncrosslinked, middle of chain) | periplasm | 3.4.16.4 | k79_540_1 or k79_797_120 | -
Murein polymerizing transglycosylase 2 (three linked units) | Two linked disacharide pentapeptide murein units (uncrosslinked, middle of chain) [periplasm] + Undecaprenyl-diphospho-N-acetylmuramoyl-(N-acetylglucosamine)-L-ala-D-glu-meso-2,6-diaminopimeloyl-D-ala-D-ala [cytosol] → H+ [cytosol] + Three linked disacharide pentapeptide murein units (uncrosslinked, middle of chain) [periplasm] + Undecaprenyl diphosphate [cytosol] | several | - | k79_206_27 or k79_695_64 or k79_793_14 or (k79_206_27 and k79_695_64) or (k79_695_64 and k79_793_14) | -
Murein crosslinking transpeptidase 1A:(A2pm->D-ala) (periplasm) | Three linked disacharide pentapeptide murein units (uncrosslinked, middle of chain) → 2 D-Alanine + Three disacharide linked murein units (pentapeptide crosslinked tetrapeptide (A2pm->D-ala) tetrapeptide corsslinked tetrapeptide (A2pm->D-ala)) (middle of chain) | periplasm | - | k79_206_27 or k79_403_73 or k79_695_59 or k79_695_60 or k79_793_14 | -
Murein D,D-carboxypeptidase (murein5px4px4p) (periplasm) | H2O + Three disacharide linked murein units (pentapeptide crosslinked tetrapeptide (A2pm->D-ala) tetrapeptide corsslinked tetrapeptide (A2pm->D-ala)) (middle of chain) → D-Alanine + Three disacharide linked murein units (tetrapeptide crosslinked tetrapeptide (A2pm->D-ala) & tetrapeptide corsslinked tetrapeptide (A2pm->D-ala)) (middle of chain) | periplasm | 3.4.16.4 | k79_540_1 or k79_797_120 | -

Subsystem: Murein Biosynthesis